Citric acid cycle in Lactobacillus iners UPII 60 B
Subsystem of AGORA2 Lactobacillus iners UPII 60 B, a genome-scale metabolic model of Lactobacillus iners UPII 60 B, version 2.01. It holds 4 reactions and 2 genes.
Reactions are grouped by the subsystem they have in other AGORA2 strains.

- ITP(3-) + Oxaloacetate ⇌ CO2 + IDP(3-) + Phosphoenolpyruvate in the cytoplasm. ITP oxaloacetate carboxy lyase adding ITP phosphoenolpyruvate forming, encoded by HMPREF0523_RS03275.
- 2-Demethylmenaquinol 8 + Fumarate → 2-Demethylmenaquinone 8 + Succinate in the cytoplasm. fumarate reductase (EC 1.3.99.1), encoded by unknown genes and HMPREF0523_RS05510 and unknown gene.
- FAD + Succinate ⇌ FADH2 + Fumarate in the cytoplasm. succinate dehydrogenase (EC 1.3.5.2), encoded by HMPREF0523_RS05510.
- Fumarate + Ubiquinol-8 → Ubiquinone-8 + Succinate in the cytoplasm. fumarate reductase (EC 1.3.99.1), no gene assigned.